Lysine degradation in an organism or community that the file does not name
Subsystem of model_w_kdg_ex (C-CoMP-STC/GEM-mit1002), a genome-scale metabolic model of an organism or community that the file does not name. It holds 11 reactions and 14 genes.
The model file names no subsystems; reactions are grouped by the subsystem or pathway that their identifiers have in BiGG, VMH, KEGG or MetaCyc, so a group may be only a fragment of its pathway.

1. L-Lysine 2,3-aminomutase (rxn00321_c0), EC 5.4.3.2
   L-Lysine <=> L-beta-Lysine  (cytosol)
   Genes: epmB

2. Butanoyl-CoA:(acceptor) 2,3-oxidoreductase (rxn00868_c0), EC 1.3.1.44, 1.3.8.1
   NADH + H+ + Crotonyl-CoA => NAD + Butyryl-CoA  (cytosol)
   Genes: ter

3. Butanoyl-CoA:acetoacetate CoA-transferase (rxn00994_c0), EC 2.8.3.9
   Butyryl-CoA + Acetoacetate <=> Butyrate + Acetoacetyl-CoA  (cytosol)
   Genes: atoD and atoA

4. 6-Amino-2-oxohexanoate cyclation (rxn02916_c0)
   2-Oxo-6-aminocaproate => H2O + H+ + delta1-Piperideine-2-carboxylate  (cytosol)

5. lysine racemase (rxn00320_c0), EC 5.1.1.5
   L-Lysine <=> D-Lysine  (cytosol)
   Genes: racX or alr

6. L-lysine carboxy-lyase (cadaverine-forming) (rxn00322_c0), EC 4.1.1.18
   L-Lysine + H+ => CO2 + Cadaverine  (cytosol)
   Genes: ldcC

7. 5-Aminopentanamide amidohydrolase (rxn01630_c0), EC 3.5.1.30
   H2O + 5-Aminopentanamide => NH3 + 5-Aminopentanoate  (cytosol)
   Genes: davA

8. 5-Aminopentanoate:2-oxoglutarate aminotransferase (rxn01631_c0), EC 2.6.1.48
   2-Oxoglutarate + 5-Aminopentanoate <=> L-Glutamate + 5-Oxopentanoate  (cytosol)
   Genes: argD

9. 2-Amino-6-oxohexanoate:NAD+ oxidoreductase (rxn02226_c0), EC 1.2.1.31
   2-Aminoadipate 6-semialdehyde + NAD + H2O <=> L-2-Aminoadipate + NADH + 2 H+  (cytosol)
   Genes: betB or G_WP_049588355.1

10. 2-Oxoadipate:lipoamide 2-oxidoreductase (decarboxylating and acceptor-succinylating) (rxn11955_c0), EC 1.2.4.2
   2-Oxoadipate + Protein N6-(lipoyl)lysine + H+ => S-Glutaryldihydrolipoamide [c0] + CO2  (cytosol)
   Genes: sucA and odhB

11. Glutaryl-CoA:dihydrolipoamide S-succinyltransferase (rxn11960_c0), EC 2.3.1.61
   S-Glutaryldihydrolipoamide [c0] + CoA => Glutaryl-CoA + Protein N6-(dihydrolipoyl)lysine  (cytosol)
   Genes: odhB and lpdA

Genes: epmB, ter, racX, alr, atoD, atoA, ldcC, davA, argD, betB, G_WP_049588355.1, sucA, odhB, lpdA